One subsystem of Brevundimonas-naejangsanensis (paromita98/RECONSTRUCTION-OF-GENOME-SCALE-METABOLIC-MODEL), a genome-scale metabolic model of Brevundimonas naejangsanensis: 13 reactions and 6 genes.

1. CTP: 2-C-Methyl-D-erythritol 4-phosphate cytidylyltransferase, EC 2.7.7.60
   CTP + 2-C-methyl-D-erythritol4-phosphate ⇌ PPi + 4--cytidine5-diphospho-2-C-methyl-D-erythritol  (cytosol)
   Genes: NZ_CP032707_1_2680585_2681655
   KEGG R05633; MetaNetX MNXR96807

2. ATP:4-(Cytidine 5'-diphospho)-2-C-methyl-D-erythritol 2-phosphotransferase, EC 2.7.1.148
   ATP + 4--cytidine5-diphospho-2-C-methyl-D-erythritol → H+ + ADP + 2-phospho-4--cytidine5-diphospho-2-C-methyl-D-erythritol  (cytosol)
   KEGG R05634; MetaNetX MNXR96558

3. 2-Phospho-4-(cytidine 5'-diphospho)-2-C-methyl-D-erythritol CMP-lyase (cyclizing), EC 4.6.1.12
   2-phospho-4--cytidine5-diphospho-2-C-methyl-D-erythritol → CMP + 2-C-methyl-D-erythritol2-4-cyclodiphosphate  (cytosol)
   Genes: NZ_CP032707_1_2680585_2681655
   KEGG R05637; MetaNetX MNXR101424

4. 2C-methyl-D-erythritol 2,4 cyclodiphosphate dehydratase, EC 1.17.7.3
   H+ + NADH + 2-C-methyl-D-erythritol2-4-cyclodiphosphate → H2O + NAD + 1-Hydroxy-2-methyl-2-butenyl 4-diphosphate  (cytosol)
   Genes: NZ_CP032707_1_1376088_1377146

5. isopentenyl-diphosphate:NAD(P)+ oxidoreductase, EC 1.17.7.4, 1.17.1.2
   H+ + NADPH + 1-Hydroxy-2-methyl-2-butenyl 4-diphosphate → H2O + NADP + Isopentenyldiphosphate  (cytosol)
   Genes: NZ_CP032707_1_424949_424026

6. Isopentenyl-diphosphate delta3-delta2-isomerase, EC 5.3.3.2
   Isopentenyldiphosphate ⇌ DMAPP  (cytosol)
   Genes: NZ_CP032707_1_2436160_2437113
   KEGG R01123; MetaNetX MNXR100796

7. 1-hydroxy-2-methyl-2-(E)-butenyl 4-diphosphate reductase (dmpp), EC 1.17.7.4, 1.17.1.2
   H2O + NAD + DMAPP → H+ + NADH + 1-Hydroxy-2-methyl-2-butenyl 4-diphosphate  (cytosol)
   Genes: NZ_CP032707_1_424949_424026

8. dimethyallyl diphosphate:NADP+ oxidoreductase, EC 1.17.7.4, 1.17.1.2
   H+ + NADPH + 1-Hydroxy-2-methyl-2-butenyl 4-diphosphate → H2O + NADP + DMAPP  (cytosol)
   Genes: NZ_CP032707_1_424949_424026

9. isopentenyl-diphosphate:NAD+ oxidoreductase, EC 1.17.7.4, 1.17.1.2
   H+ + NADH + 1-Hydroxy-2-methyl-2-butenyl 4-diphosphate → H2O + NAD + Isopentenyldiphosphate  (cytosol)
   Genes: NZ_CP032707_1_424949_424026

10. (E)-4-hydroxy-3-methylbut-2-enyl-diphosphate synthase, EC 1.17.7.3
   2 H+ + 2-C-methyl-D-erythritol2-4-cyclodiphosphate + 2 Reducedferredoxin → H2O + 1-Hydroxy-2-methyl-2-butenyl 4-diphosphate + 2 Oxidizedferredoxin  (cytosol)
   Genes: NZ_CP032707_1_1376088_1377146

11. 1-Deoxy-D-xylulose-5-phosphate pyruvate-lyase (carboxylating), EC 2.2.1.7, 4.1.3.37
   H+ + Pyruvate + Glyceraldehyde3-phosphate → CO2 + 1-deoxy-D-xylulose5-phosphate  (cytosol)
   Genes: NZ_CP032707_1_310240_308357
   KEGG R05636; MetaNetX MNXR97831

12. 1-Deoxy-D-xylulose-5-phosphate isomeroreductase, EC 1.1.1.267
   NADP + 2-C-methyl-D-erythritol4-phosphate ⇌ H+ + NADPH + 1-deoxy-D-xylulose5-phosphate  (cytosol)
   Genes: NZ_CP032707_1_2870065_2868974
   KEGG R05688; MetaNetX MNXR97830

13. Isopentenyl phosphate isomerase, EC 5.3.3.2
   Isopentenyl phosphate ⇌ DMAP  (cytosol)
   Genes: NZ_CP032707_1_2436160_2437113

Subsystem: methylerythritol phosphate pathway I